The Consensus Genome-Scale Metabolic Model of Yeast (SysBioChalmers/overflow): Glycerophospholipid metabolism (part 8 of 9)
Organism: Saccharomyces cerevisiae S288C
715 reactions and 32 genes.

566. MLCL (1-18:0, 2-16:1, 4-18:1):PC (1-16:1, 2-16:1) acyltransferase, mitochondrial membrane (reversible) (r_2757_REV), EC 2.3.1.23
   0.889452 prot_Q06510 [cytoplasm] + cardiolipin (1-18:0, 2-16:1, 3-16:1, 4-18:1) [mitochondrial membrane] + 1-acylglycerophosphocholine (16:1) [mitochondrial membrane] -> monolysocardiolipin (1-18:0, 2-16:1, 4-18:1) [mitochondrial membrane] + phosphatidylcholine (1-16:1, 2-16:1) [mitochondrial membrane]
   Genes: TAZ1
   Evidence: PMID 22345606

567. MLCL (1-18:0, 2-16:1, 4-18:1):PC (1-16:0, 2-16:1) acyltransferase, mitochondrial membrane (r_2756), EC 2.3.1.23
   0.889452 prot_Q06510 [cytoplasm] + monolysocardiolipin (1-18:0, 2-16:1, 4-18:1) [mitochondrial membrane] + phosphatidylcholine (1-16:0, 2-16:1) [mitochondrial membrane] -> cardiolipin (1-18:0, 2-16:1, 3-16:1, 4-18:1) [mitochondrial membrane] + 1-acylglycerophosphocholine (16:0) [mitochondrial membrane]
   Genes: TAZ1
   Evidence: PMID 22345606

568. CL (1-18:0, 2-16:1, 3-16:1, 4-18:1) phospholipase (1-position), mitochondrial membrane (r_2595), EC 3.5.1.-
   8.10821 prot_P53264 [cytoplasm] + H2O [mitochondrial membrane] + cardiolipin (1-18:0, 2-16:1, 3-16:1, 4-18:1) [mitochondrial membrane] -> H+ [mitochondrial membrane] + monolysocardiolipin (2-16:1, 3-16:1, 4-18:1) [mitochondrial membrane] + stearate [mitochondrial membrane]
   Genes: CLD1
   Evidence: PMID 22345606

569. MLCL (1-18:0, 2-16:1, 4-18:1):PC (1-16:0, 2-16:1) acyltransferase, mitochondrial membrane (reversible) (r_2756_REV), EC 2.3.1.23
   0.889452 prot_Q06510 [cytoplasm] + cardiolipin (1-18:0, 2-16:1, 3-16:1, 4-18:1) [mitochondrial membrane] + 1-acylglycerophosphocholine (16:0) [mitochondrial membrane] -> monolysocardiolipin (1-18:0, 2-16:1, 4-18:1) [mitochondrial membrane] + phosphatidylcholine (1-16:0, 2-16:1) [mitochondrial membrane]
   Genes: TAZ1
   Evidence: PMID 22345606

570. MLCL (1-18:0, 2-16:1, 4-18:1):PC (1-16:1, 2-16:1) acyltransferase, mitochondrial membrane (r_2757), EC 2.3.1.23
   0.889452 prot_Q06510 [cytoplasm] + monolysocardiolipin (1-18:0, 2-16:1, 4-18:1) [mitochondrial membrane] + phosphatidylcholine (1-16:1, 2-16:1) [mitochondrial membrane] -> cardiolipin (1-18:0, 2-16:1, 3-16:1, 4-18:1) [mitochondrial membrane] + 1-acylglycerophosphocholine (16:1) [mitochondrial membrane]
   Genes: TAZ1
   Evidence: PMID 22345606

571. MLCL (1-18:0, 2-16:1, 4-18:1):PC (1-18:0, 2-16:1) acyltransferase, mitochondrial membrane (reversible) (r_2758_REV), EC 2.3.1.23
   0.889452 prot_Q06510 [cytoplasm] + cardiolipin (1-18:0, 2-16:1, 3-16:1, 4-18:1) [mitochondrial membrane] + 1-acylglycerophosphocholine (18:0) [mitochondrial membrane] -> monolysocardiolipin (1-18:0, 2-16:1, 4-18:1) [mitochondrial membrane] + phosphatidylcholine (1-18:0, 2-16:1) [mitochondrial membrane]
   Genes: TAZ1
   Evidence: PMID 22345606

572. MLCL (1-18:0, 2-16:1, 4-18:1):PC (1-18:0, 2-16:1) acyltransferase, mitochondrial membrane (r_2758), EC 2.3.1.23
   0.889452 prot_Q06510 [cytoplasm] + monolysocardiolipin (1-18:0, 2-16:1, 4-18:1) [mitochondrial membrane] + phosphatidylcholine (1-18:0, 2-16:1) [mitochondrial membrane] -> cardiolipin (1-18:0, 2-16:1, 3-16:1, 4-18:1) [mitochondrial membrane] + 1-acylglycerophosphocholine (18:0) [mitochondrial membrane]
   Genes: TAZ1
   Evidence: PMID 22345606

573. MLCL (1-18:0, 2-16:1, 4-18:1):PC (1-18:1, 2-16:1) acyltransferase, mitochondrial membrane (reversible) (r_2759_REV), EC 2.3.1.23
   0.889452 prot_Q06510 [cytoplasm] + cardiolipin (1-18:0, 2-16:1, 3-16:1, 4-18:1) [mitochondrial membrane] + 1-acylglycerophosphocholine (18:1) [mitochondrial membrane] -> monolysocardiolipin (1-18:0, 2-16:1, 4-18:1) [mitochondrial membrane] + phosphatidylcholine (1-18:1, 2-16:1) [mitochondrial membrane]
   Genes: TAZ1
   Evidence: PMID 22345606

574. MLCL (1-18:0, 2-16:1, 4-18:1):PC (1-18:1, 2-16:1) acyltransferase, mitochondrial membrane (r_2759), EC 2.3.1.23
   0.889452 prot_Q06510 [cytoplasm] + monolysocardiolipin (1-18:0, 2-16:1, 4-18:1) [mitochondrial membrane] + phosphatidylcholine (1-18:1, 2-16:1) [mitochondrial membrane] -> cardiolipin (1-18:0, 2-16:1, 3-16:1, 4-18:1) [mitochondrial membrane] + 1-acylglycerophosphocholine (18:1) [mitochondrial membrane]
   Genes: TAZ1
   Evidence: PMID 22345606

575. MLCL (1-18:0, 2-16:1, 4-18:1):PC (1-18:1, 2-18:1) acyltransferase, mitochondrial membrane (reversible) (r_2763_REV), EC 2.3.1.23
   0.889452 prot_Q06510 [cytoplasm] + 1-acylglycerophosphocholine (18:1) [mitochondrial membrane] + cardiolipin (1-18:0, 2-16:1, 3-18:1, 4-18:1) [mitochondrial membrane] -> monolysocardiolipin (1-18:0, 2-16:1, 4-18:1) [mitochondrial membrane] + phosphatidylcholine (1-18:1, 2-18:1) [mitochondrial membrane]
   Genes: TAZ1
   Evidence: PMID 22345606

576. MLCL (1-18:0, 2-16:1, 4-18:1):PC (1-16:0, 2-18:1) acyltransferase, mitochondrial membrane (r_2760), EC 2.3.1.23
   0.889452 prot_Q06510 [cytoplasm] + monolysocardiolipin (1-18:0, 2-16:1, 4-18:1) [mitochondrial membrane] + phosphatidylcholine (1-16:0, 2-18:1) [mitochondrial membrane] -> 1-acylglycerophosphocholine (16:0) [mitochondrial membrane] + cardiolipin (1-18:0, 2-16:1, 3-18:1, 4-18:1) [mitochondrial membrane]
   Genes: TAZ1
   Evidence: PMID 22345606

577. MLCL (1-16:1, 2-16:1, 4-18:1):PC (1-16:0, 2-18:1) acyltransferase, mitochondrial membrane (reversible) (r_2744_REV), EC 2.3.1.23
   0.889452 prot_Q06510 [cytoplasm] + 1-acylglycerophosphocholine (16:0) [mitochondrial membrane] + cardiolipin (1-16:1, 2-16:1, 3-18:1, 4-18:1) [mitochondrial membrane] -> monolysocardiolipin (1-16:1, 2-16:1, 4-18:1) [mitochondrial membrane] + phosphatidylcholine (1-16:0, 2-18:1) [mitochondrial membrane]
   Genes: TAZ1
   Evidence: PMID 22345606

578. MLCL (1-16:0, 2-18:1, 4-16:1):PC (1-16:0, 2-18:1) acyltransferase, mitochondrial membrane (r_2784), EC 2.3.1.23
   0.889452 prot_Q06510 [cytoplasm] + monolysocardiolipin (1-16:0, 2-18:1, 4-16:1) [mitochondrial membrane] + phosphatidylcholine (1-16:0, 2-18:1) [mitochondrial membrane] -> cardiolipin (1-16:0, 2-18:1, 3-18:1, 4-16:1) [mitochondrial membrane] + 1-acylglycerophosphocholine (16:0) [mitochondrial membrane]
   Genes: TAZ1
   Evidence: PMID 22345606

579. CL (1-16:0, 2-18:1, 3-18:1, 4-16:1) phospholipase (1-position), mitochondrial membrane (r_2599), EC 3.5.1.-
   8.10821 prot_P53264 [cytoplasm] + H2O [mitochondrial membrane] + cardiolipin (1-16:0, 2-18:1, 3-18:1, 4-16:1) [mitochondrial membrane] -> H+ [mitochondrial membrane] + palmitate [mitochondrial membrane] + monolysocardiolipin (2-18:1, 3-18:1, 4-16:1) [mitochondrial membrane]
   Genes: CLD1
   Evidence: PMID 22345606

580. MLCL (1-16:0, 2-18:1, 4-16:1):PC (1-16:0, 2-18:1) acyltransferase, mitochondrial membrane (reversible) (r_2784_REV), EC 2.3.1.23
   0.889452 prot_Q06510 [cytoplasm] + cardiolipin (1-16:0, 2-18:1, 3-18:1, 4-16:1) [mitochondrial membrane] + 1-acylglycerophosphocholine (16:0) [mitochondrial membrane] -> monolysocardiolipin (1-16:0, 2-18:1, 4-16:1) [mitochondrial membrane] + phosphatidylcholine (1-16:0, 2-18:1) [mitochondrial membrane]
   Genes: TAZ1
   Evidence: PMID 22345606

581. MLCL (1-16:0, 2-18:1, 4-16:1):PC (1-16:0, 2-16:1) acyltransferase, mitochondrial membrane (r_2780), EC 2.3.1.23
   0.889452 prot_Q06510 [cytoplasm] + monolysocardiolipin (1-16:0, 2-18:1, 4-16:1) [mitochondrial membrane] + phosphatidylcholine (1-16:0, 2-16:1) [mitochondrial membrane] -> cardiolipin (1-16:0, 2-18:1, 3-16:1, 4-16:1) [mitochondrial membrane] + 1-acylglycerophosphocholine (16:0) [mitochondrial membrane]
   Genes: TAZ1
   Evidence: PMID 22345606

582. CL (1-16:0, 2-18:1, 3-16:1, 4-16:1) phospholipase (1-position), mitochondrial membrane (r_2597), EC 3.5.1.-
   8.10821 prot_P53264 [cytoplasm] + H2O [mitochondrial membrane] + cardiolipin (1-16:0, 2-18:1, 3-16:1, 4-16:1) [mitochondrial membrane] -> H+ [mitochondrial membrane] + palmitate [mitochondrial membrane] + monolysocardiolipin (2-18:1, 3-16:1, 4-16:1) [mitochondrial membrane]
   Genes: CLD1
   Evidence: PMID 22345606

583. MLCL (1-16:0, 2-18:1, 4-16:1):PC (1-16:0, 2-16:1) acyltransferase, mitochondrial membrane (reversible) (r_2780_REV), EC 2.3.1.23
   0.889452 prot_Q06510 [cytoplasm] + cardiolipin (1-16:0, 2-18:1, 3-16:1, 4-16:1) [mitochondrial membrane] + 1-acylglycerophosphocholine (16:0) [mitochondrial membrane] -> monolysocardiolipin (1-16:0, 2-18:1, 4-16:1) [mitochondrial membrane] + phosphatidylcholine (1-16:0, 2-16:1) [mitochondrial membrane]
   Genes: TAZ1
   Evidence: PMID 22345606

584. MLCL (1-16:0, 2-18:1, 4-16:1):PC (1-16:1, 2-16:1) acyltransferase, mitochondrial membrane (r_2781), EC 2.3.1.23
   0.889452 prot_Q06510 [cytoplasm] + monolysocardiolipin (1-16:0, 2-18:1, 4-16:1) [mitochondrial membrane] + phosphatidylcholine (1-16:1, 2-16:1) [mitochondrial membrane] -> cardiolipin (1-16:0, 2-18:1, 3-16:1, 4-16:1) [mitochondrial membrane] + 1-acylglycerophosphocholine (16:1) [mitochondrial membrane]
   Genes: TAZ1
   Evidence: PMID 22345606

585. MLCL (1-16:0, 2-18:1, 4-16:1):PC (1-16:1, 2-16:1) acyltransferase, mitochondrial membrane (reversible) (r_2781_REV), EC 2.3.1.23
   0.889452 prot_Q06510 [cytoplasm] + cardiolipin (1-16:0, 2-18:1, 3-16:1, 4-16:1) [mitochondrial membrane] + 1-acylglycerophosphocholine (16:1) [mitochondrial membrane] -> monolysocardiolipin (1-16:0, 2-18:1, 4-16:1) [mitochondrial membrane] + phosphatidylcholine (1-16:1, 2-16:1) [mitochondrial membrane]
   Genes: TAZ1
   Evidence: PMID 22345606

586. MLCL (1-16:0, 2-18:1, 4-16:1):PC (1-18:0, 2-16:1) acyltransferase, mitochondrial membrane (r_2782), EC 2.3.1.23
   0.889452 prot_Q06510 [cytoplasm] + monolysocardiolipin (1-16:0, 2-18:1, 4-16:1) [mitochondrial membrane] + phosphatidylcholine (1-18:0, 2-16:1) [mitochondrial membrane] -> cardiolipin (1-16:0, 2-18:1, 3-16:1, 4-16:1) [mitochondrial membrane] + 1-acylglycerophosphocholine (18:0) [mitochondrial membrane]
   Genes: TAZ1
   Evidence: PMID 22345606

587. MLCL (1-16:0, 2-18:1, 4-16:1):PC (1-18:0, 2-16:1) acyltransferase, mitochondrial membrane (reversible) (r_2782_REV), EC 2.3.1.23
   0.889452 prot_Q06510 [cytoplasm] + cardiolipin (1-16:0, 2-18:1, 3-16:1, 4-16:1) [mitochondrial membrane] + 1-acylglycerophosphocholine (18:0) [mitochondrial membrane] -> monolysocardiolipin (1-16:0, 2-18:1, 4-16:1) [mitochondrial membrane] + phosphatidylcholine (1-18:0, 2-16:1) [mitochondrial membrane]
   Genes: TAZ1
   Evidence: PMID 22345606

588. MLCL (1-16:0, 2-18:1, 4-16:1):PC (1-18:1, 2-16:1) acyltransferase, mitochondrial membrane (r_2783), EC 2.3.1.23
   0.889452 prot_Q06510 [cytoplasm] + monolysocardiolipin (1-16:0, 2-18:1, 4-16:1) [mitochondrial membrane] + phosphatidylcholine (1-18:1, 2-16:1) [mitochondrial membrane] -> cardiolipin (1-16:0, 2-18:1, 3-16:1, 4-16:1) [mitochondrial membrane] + 1-acylglycerophosphocholine (18:1) [mitochondrial membrane]
   Genes: TAZ1
   Evidence: PMID 22345606

589. MLCL (1-16:0, 2-18:1, 4-16:1):PC (1-18:1, 2-16:1) acyltransferase, mitochondrial membrane (reversible) (r_2783_REV), EC 2.3.1.23
   0.889452 prot_Q06510 [cytoplasm] + cardiolipin (1-16:0, 2-18:1, 3-16:1, 4-16:1) [mitochondrial membrane] + 1-acylglycerophosphocholine (18:1) [mitochondrial membrane] -> monolysocardiolipin (1-16:0, 2-18:1, 4-16:1) [mitochondrial membrane] + phosphatidylcholine (1-18:1, 2-16:1) [mitochondrial membrane]
   Genes: TAZ1
   Evidence: PMID 22345606

590. MLCL (1-16:0, 2-18:1, 4-16:1):PC (1-16:1, 2-18:1) acyltransferase, mitochondrial membrane (r_2785), EC 2.3.1.23
   0.889452 prot_Q06510 [cytoplasm] + monolysocardiolipin (1-16:0, 2-18:1, 4-16:1) [mitochondrial membrane] + phosphatidylcholine (1-16:1, 2-18:1) [mitochondrial membrane] -> cardiolipin (1-16:0, 2-18:1, 3-18:1, 4-16:1) [mitochondrial membrane] + 1-acylglycerophosphocholine (16:1) [mitochondrial membrane]
   Genes: TAZ1
   Evidence: PMID 22345606

591. MLCL (1-16:0, 2-18:1, 4-16:1):PC (1-16:1, 2-18:1) acyltransferase, mitochondrial membrane (reversible) (r_2785_REV), EC 2.3.1.23
   0.889452 prot_Q06510 [cytoplasm] + cardiolipin (1-16:0, 2-18:1, 3-18:1, 4-16:1) [mitochondrial membrane] + 1-acylglycerophosphocholine (16:1) [mitochondrial membrane] -> monolysocardiolipin (1-16:0, 2-18:1, 4-16:1) [mitochondrial membrane] + phosphatidylcholine (1-16:1, 2-18:1) [mitochondrial membrane]
   Genes: TAZ1
   Evidence: PMID 22345606

592. MLCL (1-16:0, 2-18:1, 4-16:1):PC (1-18:0, 2-18:1) acyltransferase, mitochondrial membrane (r_2786), EC 2.3.1.23
   0.889452 prot_Q06510 [cytoplasm] + monolysocardiolipin (1-16:0, 2-18:1, 4-16:1) [mitochondrial membrane] + phosphatidylcholine (1-18:0, 2-18:1) [mitochondrial membrane] -> cardiolipin (1-16:0, 2-18:1, 3-18:1, 4-16:1) [mitochondrial membrane] + 1-acylglycerophosphocholine (18:0) [mitochondrial membrane]
   Genes: TAZ1
   Evidence: PMID 22345606

593. MLCL (1-16:0, 2-18:1, 4-16:1):PC (1-18:0, 2-18:1) acyltransferase, mitochondrial membrane (reversible) (r_2786_REV), EC 2.3.1.23
   0.889452 prot_Q06510 [cytoplasm] + cardiolipin (1-16:0, 2-18:1, 3-18:1, 4-16:1) [mitochondrial membrane] + 1-acylglycerophosphocholine (18:0) [mitochondrial membrane] -> monolysocardiolipin (1-16:0, 2-18:1, 4-16:1) [mitochondrial membrane] + phosphatidylcholine (1-18:0, 2-18:1) [mitochondrial membrane]
   Genes: TAZ1
   Evidence: PMID 22345606

594. MLCL (1-16:0, 2-18:1, 4-16:1):PC (1-18:1, 2-18:1) acyltransferase, mitochondrial membrane (r_2787), EC 2.3.1.23
   0.889452 prot_Q06510 [cytoplasm] + monolysocardiolipin (1-16:0, 2-18:1, 4-16:1) [mitochondrial membrane] + phosphatidylcholine (1-18:1, 2-18:1) [mitochondrial membrane] -> cardiolipin (1-16:0, 2-18:1, 3-18:1, 4-16:1) [mitochondrial membrane] + 1-acylglycerophosphocholine (18:1) [mitochondrial membrane]
   Genes: TAZ1
   Evidence: PMID 22345606

595. MLCL (1-16:0, 2-18:1, 4-16:1):PC (1-18:1, 2-18:1) acyltransferase, mitochondrial membrane (reversible) (r_2787_REV), EC 2.3.1.23
   0.889452 prot_Q06510 [cytoplasm] + cardiolipin (1-16:0, 2-18:1, 3-18:1, 4-16:1) [mitochondrial membrane] + 1-acylglycerophosphocholine (18:1) [mitochondrial membrane] -> monolysocardiolipin (1-16:0, 2-18:1, 4-16:1) [mitochondrial membrane] + phosphatidylcholine (1-18:1, 2-18:1) [mitochondrial membrane]
   Genes: TAZ1
   Evidence: PMID 22345606

596. MLCL (1-18:0, 2-16:1, 4-18:1):PC (1-18:1, 2-18:1) acyltransferase, mitochondrial membrane (r_2763), EC 2.3.1.23
   0.889452 prot_Q06510 [cytoplasm] + monolysocardiolipin (1-18:0, 2-16:1, 4-18:1) [mitochondrial membrane] + phosphatidylcholine (1-18:1, 2-18:1) [mitochondrial membrane] -> 1-acylglycerophosphocholine (18:1) [mitochondrial membrane] + cardiolipin (1-18:0, 2-16:1, 3-18:1, 4-18:1) [mitochondrial membrane]
   Genes: TAZ1
   Evidence: PMID 22345606

597. MLCL (1-18:1, 2-16:1, 4-18:1):PC (1-18:1, 2-18:1) acyltransferase, mitochondrial membrane (reversible) (r_2779_REV), EC 2.3.1.23
   0.889452 prot_Q06510 [cytoplasm] + 1-acylglycerophosphocholine (18:1) [mitochondrial membrane] + cardiolipin (1-18:1, 2-16:1, 3-18:1, 4-18:1) [mitochondrial membrane] -> monolysocardiolipin (1-18:1, 2-16:1, 4-18:1) [mitochondrial membrane] + phosphatidylcholine (1-18:1, 2-18:1) [mitochondrial membrane]
   Genes: TAZ1
   Evidence: PMID 22345606

598. MLCL (1-18:1, 2-16:1, 4-18:1):PC (1-18:0, 2-18:1) acyltransferase, mitochondrial membrane (r_2778), EC 2.3.1.23
   0.889452 prot_Q06510 [cytoplasm] + monolysocardiolipin (1-18:1, 2-16:1, 4-18:1) [mitochondrial membrane] + phosphatidylcholine (1-18:0, 2-18:1) [mitochondrial membrane] -> 1-acylglycerophosphocholine (18:0) [mitochondrial membrane] + cardiolipin (1-18:1, 2-16:1, 3-18:1, 4-18:1) [mitochondrial membrane]
   Genes: TAZ1
   Evidence: PMID 22345606

599. MLCL (1-16:0, 2-16:1, 4-18:1):PC (1-18:0, 2-18:1) acyltransferase, mitochondrial membrane (reversible) (r_2730_REV), EC 2.3.1.23
   0.889452 prot_Q06510 [cytoplasm] + 1-acylglycerophosphocholine (18:0) [mitochondrial membrane] + cardiolipin (1-16:0, 2-16:1, 3-18:1, 4-18:1) [mitochondrial membrane] -> monolysocardiolipin (1-16:0, 2-16:1, 4-18:1) [mitochondrial membrane] + phosphatidylcholine (1-18:0, 2-18:1) [mitochondrial membrane]
   Genes: TAZ1
   Evidence: PMID 22345606

600. MLCL (1-18:0, 2-16:1, 4-18:1):PC (1-18:0, 2-18:1) acyltransferase, mitochondrial membrane (r_2762), EC 2.3.1.23
   0.889452 prot_Q06510 [cytoplasm] + monolysocardiolipin (1-18:0, 2-16:1, 4-18:1) [mitochondrial membrane] + phosphatidylcholine (1-18:0, 2-18:1) [mitochondrial membrane] -> 1-acylglycerophosphocholine (18:0) [mitochondrial membrane] + cardiolipin (1-18:0, 2-16:1, 3-18:1, 4-18:1) [mitochondrial membrane]
   Genes: TAZ1
   Evidence: PMID 22345606

601. MLCL (1-16:1, 2-16:1, 4-18:1):PC (1-18:0, 2-18:1) acyltransferase, mitochondrial membrane (reversible) (r_2746_REV), EC 2.3.1.23
   0.889452 prot_Q06510 [cytoplasm] + 1-acylglycerophosphocholine (18:0) [mitochondrial membrane] + cardiolipin (1-16:1, 2-16:1, 3-18:1, 4-18:1) [mitochondrial membrane] -> monolysocardiolipin (1-16:1, 2-16:1, 4-18:1) [mitochondrial membrane] + phosphatidylcholine (1-18:0, 2-18:1) [mitochondrial membrane]
   Genes: TAZ1
   Evidence: PMID 22345606

602. MLCL (1-16:0, 2-18:1, 4-18:1):PC (1-18:0, 2-18:1) acyltransferase, mitochondrial membrane (r_2794), EC 2.3.1.23
   0.889452 prot_Q06510 [cytoplasm] + monolysocardiolipin (1-16:0, 2-18:1, 4-18:1) [mitochondrial membrane] + phosphatidylcholine (1-18:0, 2-18:1) [mitochondrial membrane] -> 1-acylglycerophosphocholine (18:0) [mitochondrial membrane] + cardiolipin (1-16:0, 2-18:1, 3-18:1, 4-18:1) [mitochondrial membrane]
   Genes: TAZ1
   Evidence: PMID 22345606

603. MLCL (1-18:0, 2-16:1, 4-18:1):PC (1-18:0, 2-18:1) acyltransferase, mitochondrial membrane (reversible) (r_2762_REV), EC 2.3.1.23
   0.889452 prot_Q06510 [cytoplasm] + 1-acylglycerophosphocholine (18:0) [mitochondrial membrane] + cardiolipin (1-18:0, 2-16:1, 3-18:1, 4-18:1) [mitochondrial membrane] -> monolysocardiolipin (1-18:0, 2-16:1, 4-18:1) [mitochondrial membrane] + phosphatidylcholine (1-18:0, 2-18:1) [mitochondrial membrane]
   Genes: TAZ1
   Evidence: PMID 22345606

604. MLCL (1-16:1, 2-18:1, 4-18:1):PC (1-18:0, 2-18:1) acyltransferase, mitochondrial membrane (r_2810), EC 2.3.1.23
   0.889452 prot_Q06510 [cytoplasm] + monolysocardiolipin (1-16:1, 2-18:1, 4-18:1) [mitochondrial membrane] + phosphatidylcholine (1-18:0, 2-18:1) [mitochondrial membrane] -> 1-acylglycerophosphocholine (18:0) [mitochondrial membrane] + cardiolipin (1-16:1, 2-18:1, 3-18:1, 4-18:1) [mitochondrial membrane]
   Genes: TAZ1
   Evidence: PMID 22345606

605. MLCL (1-18:1, 2-16:1, 4-18:1):PC (1-18:0, 2-18:1) acyltransferase, mitochondrial membrane (reversible) (r_2778_REV), EC 2.3.1.23
   0.889452 prot_Q06510 [cytoplasm] + 1-acylglycerophosphocholine (18:0) [mitochondrial membrane] + cardiolipin (1-18:1, 2-16:1, 3-18:1, 4-18:1) [mitochondrial membrane] -> monolysocardiolipin (1-18:1, 2-16:1, 4-18:1) [mitochondrial membrane] + phosphatidylcholine (1-18:0, 2-18:1) [mitochondrial membrane]
   Genes: TAZ1
   Evidence: PMID 22345606

606. MLCL (1-18:1, 2-16:1, 4-18:1):PC (1-18:1, 2-18:1) acyltransferase, mitochondrial membrane (r_2779), EC 2.3.1.23
   0.889452 prot_Q06510 [cytoplasm] + monolysocardiolipin (1-18:1, 2-16:1, 4-18:1) [mitochondrial membrane] + phosphatidylcholine (1-18:1, 2-18:1) [mitochondrial membrane] -> 1-acylglycerophosphocholine (18:1) [mitochondrial membrane] + cardiolipin (1-18:1, 2-16:1, 3-18:1, 4-18:1) [mitochondrial membrane]
   Genes: TAZ1
   Evidence: PMID 22345606

607. MLCL (1-16:0, 2-18:1, 4-18:1):PC (1-18:1, 2-16:1) acyltransferase, mitochondrial membrane (reversible) (r_2791_REV), EC 2.3.1.23
   0.889452 prot_Q06510 [cytoplasm] + cardiolipin (1-16:0, 2-18:1, 3-16:1, 4-18:1) [mitochondrial membrane] + 1-acylglycerophosphocholine (18:1) [mitochondrial membrane] -> monolysocardiolipin (1-16:0, 2-18:1, 4-18:1) [mitochondrial membrane] + phosphatidylcholine (1-18:1, 2-16:1) [mitochondrial membrane]
   Genes: TAZ1
   Evidence: PMID 22345606

608. MLCL (1-16:0, 2-18:1, 4-18:1):PC (1-16:0, 2-16:1) acyltransferase, mitochondrial membrane (r_2788), EC 2.3.1.23
   0.889452 prot_Q06510 [cytoplasm] + monolysocardiolipin (1-16:0, 2-18:1, 4-18:1) [mitochondrial membrane] + phosphatidylcholine (1-16:0, 2-16:1) [mitochondrial membrane] -> cardiolipin (1-16:0, 2-18:1, 3-16:1, 4-18:1) [mitochondrial membrane] + 1-acylglycerophosphocholine (16:0) [mitochondrial membrane]
   Genes: TAZ1
   Evidence: PMID 22345606

609. CL (1-16:0, 2-18:1, 3-16:1, 4-18:1) phospholipase (1-position), mitochondrial membrane (r_2601), EC 3.5.1.-
   8.10821 prot_P53264 [cytoplasm] + H2O [mitochondrial membrane] + cardiolipin (1-16:0, 2-18:1, 3-16:1, 4-18:1) [mitochondrial membrane] -> H+ [mitochondrial membrane] + palmitate [mitochondrial membrane] + monolysocardiolipin (2-18:1, 3-16:1, 4-18:1) [mitochondrial membrane]
   Genes: CLD1
   Evidence: PMID 22345606

610. MLCL (1-16:0, 2-18:1, 4-18:1):PC (1-16:0, 2-16:1) acyltransferase, mitochondrial membrane (reversible) (r_2788_REV), EC 2.3.1.23
   0.889452 prot_Q06510 [cytoplasm] + cardiolipin (1-16:0, 2-18:1, 3-16:1, 4-18:1) [mitochondrial membrane] + 1-acylglycerophosphocholine (16:0) [mitochondrial membrane] -> monolysocardiolipin (1-16:0, 2-18:1, 4-18:1) [mitochondrial membrane] + phosphatidylcholine (1-16:0, 2-16:1) [mitochondrial membrane]
   Genes: TAZ1
   Evidence: PMID 22345606

611. MLCL (1-16:0, 2-18:1, 4-18:1):PC (1-16:1, 2-16:1) acyltransferase, mitochondrial membrane (r_2789), EC 2.3.1.23
   0.889452 prot_Q06510 [cytoplasm] + monolysocardiolipin (1-16:0, 2-18:1, 4-18:1) [mitochondrial membrane] + phosphatidylcholine (1-16:1, 2-16:1) [mitochondrial membrane] -> cardiolipin (1-16:0, 2-18:1, 3-16:1, 4-18:1) [mitochondrial membrane] + 1-acylglycerophosphocholine (16:1) [mitochondrial membrane]
   Genes: TAZ1
   Evidence: PMID 22345606

612. MLCL (1-16:0, 2-18:1, 4-18:1):PC (1-16:1, 2-16:1) acyltransferase, mitochondrial membrane (reversible) (r_2789_REV), EC 2.3.1.23
   0.889452 prot_Q06510 [cytoplasm] + cardiolipin (1-16:0, 2-18:1, 3-16:1, 4-18:1) [mitochondrial membrane] + 1-acylglycerophosphocholine (16:1) [mitochondrial membrane] -> monolysocardiolipin (1-16:0, 2-18:1, 4-18:1) [mitochondrial membrane] + phosphatidylcholine (1-16:1, 2-16:1) [mitochondrial membrane]
   Genes: TAZ1
   Evidence: PMID 22345606

613. MLCL (1-16:0, 2-18:1, 4-18:1):PC (1-18:0, 2-16:1) acyltransferase, mitochondrial membrane (r_2790), EC 2.3.1.23
   0.889452 prot_Q06510 [cytoplasm] + monolysocardiolipin (1-16:0, 2-18:1, 4-18:1) [mitochondrial membrane] + phosphatidylcholine (1-18:0, 2-16:1) [mitochondrial membrane] -> cardiolipin (1-16:0, 2-18:1, 3-16:1, 4-18:1) [mitochondrial membrane] + 1-acylglycerophosphocholine (18:0) [mitochondrial membrane]
   Genes: TAZ1
   Evidence: PMID 22345606

614. MLCL (1-16:0, 2-18:1, 4-18:1):PC (1-18:0, 2-16:1) acyltransferase, mitochondrial membrane (reversible) (r_2790_REV), EC 2.3.1.23
   0.889452 prot_Q06510 [cytoplasm] + cardiolipin (1-16:0, 2-18:1, 3-16:1, 4-18:1) [mitochondrial membrane] + 1-acylglycerophosphocholine (18:0) [mitochondrial membrane] -> monolysocardiolipin (1-16:0, 2-18:1, 4-18:1) [mitochondrial membrane] + phosphatidylcholine (1-18:0, 2-16:1) [mitochondrial membrane]
   Genes: TAZ1
   Evidence: PMID 22345606

615. MLCL (1-16:0, 2-18:1, 4-18:1):PC (1-18:1, 2-16:1) acyltransferase, mitochondrial membrane (r_2791), EC 2.3.1.23
   0.889452 prot_Q06510 [cytoplasm] + monolysocardiolipin (1-16:0, 2-18:1, 4-18:1) [mitochondrial membrane] + phosphatidylcholine (1-18:1, 2-16:1) [mitochondrial membrane] -> cardiolipin (1-16:0, 2-18:1, 3-16:1, 4-18:1) [mitochondrial membrane] + 1-acylglycerophosphocholine (18:1) [mitochondrial membrane]
   Genes: TAZ1
   Evidence: PMID 22345606

616. MLCL (1-16:0, 2-18:1, 4-18:1):PC (1-18:1, 2-18:1) acyltransferase, mitochondrial membrane (reversible) (r_2795_REV), EC 2.3.1.23
   0.889452 prot_Q06510 [cytoplasm] + 1-acylglycerophosphocholine (18:1) [mitochondrial membrane] + cardiolipin (1-16:0, 2-18:1, 3-18:1, 4-18:1) [mitochondrial membrane] -> monolysocardiolipin (1-16:0, 2-18:1, 4-18:1) [mitochondrial membrane] + phosphatidylcholine (1-18:1, 2-18:1) [mitochondrial membrane]
   Genes: TAZ1
   Evidence: PMID 22345606

617. MLCL (1-16:0, 2-18:1, 4-18:1):PC (1-16:0, 2-18:1) acyltransferase, mitochondrial membrane (r_2792), EC 2.3.1.23
   0.889452 prot_Q06510 [cytoplasm] + monolysocardiolipin (1-16:0, 2-18:1, 4-18:1) [mitochondrial membrane] + phosphatidylcholine (1-16:0, 2-18:1) [mitochondrial membrane] -> 1-acylglycerophosphocholine (16:0) [mitochondrial membrane] + cardiolipin (1-16:0, 2-18:1, 3-18:1, 4-18:1) [mitochondrial membrane]
   Genes: TAZ1
   Evidence: PMID 22345606

618. MLCL (1-18:0, 2-16:1, 4-18:1):PC (1-16:0, 2-18:1) acyltransferase, mitochondrial membrane (reversible) (r_2760_REV), EC 2.3.1.23
   0.889452 prot_Q06510 [cytoplasm] + 1-acylglycerophosphocholine (16:0) [mitochondrial membrane] + cardiolipin (1-18:0, 2-16:1, 3-18:1, 4-18:1) [mitochondrial membrane] -> monolysocardiolipin (1-18:0, 2-16:1, 4-18:1) [mitochondrial membrane] + phosphatidylcholine (1-16:0, 2-18:1) [mitochondrial membrane]
   Genes: TAZ1
   Evidence: PMID 22345606

619. MLCL (1-18:1, 2-16:1, 4-18:1):PC (1-16:0, 2-18:1) acyltransferase, mitochondrial membrane (reversible) (r_2776_REV), EC 2.3.1.23
   0.889452 prot_Q06510 [cytoplasm] + 1-acylglycerophosphocholine (16:0) [mitochondrial membrane] + cardiolipin (1-18:1, 2-16:1, 3-18:1, 4-18:1) [mitochondrial membrane] -> monolysocardiolipin (1-18:1, 2-16:1, 4-18:1) [mitochondrial membrane] + phosphatidylcholine (1-16:0, 2-18:1) [mitochondrial membrane]
   Genes: TAZ1
   Evidence: PMID 22345606

620. MLCL (1-16:0, 2-18:1, 4-18:1):PC (1-16:0, 2-18:1) acyltransferase, mitochondrial membrane (reversible) (r_2792_REV), EC 2.3.1.23
   0.889452 prot_Q06510 [cytoplasm] + 1-acylglycerophosphocholine (16:0) [mitochondrial membrane] + cardiolipin (1-16:0, 2-18:1, 3-18:1, 4-18:1) [mitochondrial membrane] -> monolysocardiolipin (1-16:0, 2-18:1, 4-18:1) [mitochondrial membrane] + phosphatidylcholine (1-16:0, 2-18:1) [mitochondrial membrane]
   Genes: TAZ1
   Evidence: PMID 22345606

621. MLCL (1-16:0, 2-18:1, 4-18:1):PC (1-16:1, 2-18:1) acyltransferase, mitochondrial membrane (r_2793), EC 2.3.1.23
   0.889452 prot_Q06510 [cytoplasm] + monolysocardiolipin (1-16:0, 2-18:1, 4-18:1) [mitochondrial membrane] + phosphatidylcholine (1-16:1, 2-18:1) [mitochondrial membrane] -> 1-acylglycerophosphocholine (16:1) [mitochondrial membrane] + cardiolipin (1-16:0, 2-18:1, 3-18:1, 4-18:1) [mitochondrial membrane]
   Genes: TAZ1
   Evidence: PMID 22345606

622. MLCL (1-18:0, 2-16:1, 4-18:1):PC (1-16:1, 2-18:1) acyltransferase, mitochondrial membrane (reversible) (r_2761_REV), EC 2.3.1.23
   0.889452 prot_Q06510 [cytoplasm] + 1-acylglycerophosphocholine (16:1) [mitochondrial membrane] + cardiolipin (1-18:0, 2-16:1, 3-18:1, 4-18:1) [mitochondrial membrane] -> monolysocardiolipin (1-18:0, 2-16:1, 4-18:1) [mitochondrial membrane] + phosphatidylcholine (1-16:1, 2-18:1) [mitochondrial membrane]
   Genes: TAZ1
   Evidence: PMID 22345606

623. MLCL (1-16:1, 2-18:1, 4-18:1):PC (1-16:1, 2-18:1) acyltransferase, mitochondrial membrane (r_2809), EC 2.3.1.23
   0.889452 prot_Q06510 [cytoplasm] + monolysocardiolipin (1-16:1, 2-18:1, 4-18:1) [mitochondrial membrane] + phosphatidylcholine (1-16:1, 2-18:1) [mitochondrial membrane] -> 1-acylglycerophosphocholine (16:1) [mitochondrial membrane] + cardiolipin (1-16:1, 2-18:1, 3-18:1, 4-18:1) [mitochondrial membrane]
   Genes: TAZ1
   Evidence: PMID 22345606

624. MLCL (1-18:1, 2-16:1, 4-18:1):PC (1-16:1, 2-18:1) acyltransferase, mitochondrial membrane (reversible) (r_2777_REV), EC 2.3.1.23
   0.889452 prot_Q06510 [cytoplasm] + 1-acylglycerophosphocholine (16:1) [mitochondrial membrane] + cardiolipin (1-18:1, 2-16:1, 3-18:1, 4-18:1) [mitochondrial membrane] -> monolysocardiolipin (1-18:1, 2-16:1, 4-18:1) [mitochondrial membrane] + phosphatidylcholine (1-16:1, 2-18:1) [mitochondrial membrane]
   Genes: TAZ1
   Evidence: PMID 22345606

625. MLCL (1-16:0, 2-18:1, 4-18:1):PC (1-16:1, 2-18:1) acyltransferase, mitochondrial membrane (reversible) (r_2793_REV), EC 2.3.1.23
   0.889452 prot_Q06510 [cytoplasm] + 1-acylglycerophosphocholine (16:1) [mitochondrial membrane] + cardiolipin (1-16:0, 2-18:1, 3-18:1, 4-18:1) [mitochondrial membrane] -> monolysocardiolipin (1-16:0, 2-18:1, 4-18:1) [mitochondrial membrane] + phosphatidylcholine (1-16:1, 2-18:1) [mitochondrial membrane]
   Genes: TAZ1
   Evidence: PMID 22345606

626. MLCL (1-16:0, 2-18:1, 4-18:1):PC (1-18:1, 2-18:1) acyltransferase, mitochondrial membrane (r_2795), EC 2.3.1.23
   0.889452 prot_Q06510 [cytoplasm] + monolysocardiolipin (1-16:0, 2-18:1, 4-18:1) [mitochondrial membrane] + phosphatidylcholine (1-18:1, 2-18:1) [mitochondrial membrane] -> 1-acylglycerophosphocholine (18:1) [mitochondrial membrane] + cardiolipin (1-16:0, 2-18:1, 3-18:1, 4-18:1) [mitochondrial membrane]
   Genes: TAZ1
   Evidence: PMID 22345606

627. MLCL (1-16:1, 2-18:1, 4-18:1):PC (1-18:1, 2-18:1) acyltransferase, mitochondrial membrane (reversible) (r_2811_REV), EC 2.3.1.23
   0.889452 prot_Q06510 [cytoplasm] + 1-acylglycerophosphocholine (18:1) [mitochondrial membrane] + cardiolipin (1-16:1, 2-18:1, 3-18:1, 4-18:1) [mitochondrial membrane] -> monolysocardiolipin (1-16:1, 2-18:1, 4-18:1) [mitochondrial membrane] + phosphatidylcholine (1-18:1, 2-18:1) [mitochondrial membrane]
   Genes: TAZ1
   Evidence: PMID 22345606

628. MLCL (1-16:1, 2-18:1, 4-18:1):PC (1-18:1, 2-18:1) acyltransferase, mitochondrial membrane (r_2811), EC 2.3.1.23
   0.889452 prot_Q06510 [cytoplasm] + monolysocardiolipin (1-16:1, 2-18:1, 4-18:1) [mitochondrial membrane] + phosphatidylcholine (1-18:1, 2-18:1) [mitochondrial membrane] -> 1-acylglycerophosphocholine (18:1) [mitochondrial membrane] + cardiolipin (1-16:1, 2-18:1, 3-18:1, 4-18:1) [mitochondrial membrane]
   Genes: TAZ1
   Evidence: PMID 22345606

629. lysoPC acyltransferase (1-18:1, 2-16:1), mitochondrial membrane (r_2818)
   1.01397 prot_standard [cytoplasm] + 1-acylglycerophosphocholine (18:1) [mitochondrial membrane] + palmitoleoyl-CoA(4-) [mitochondrial membrane] -> phosphatidylcholine (1-18:1, 2-16:1) [mitochondrial membrane] + CoA [mitochondrial membrane]

630. lysoPC acyltransferase (1-18:1, 2-18:1), mitochondrial membrane (r_2819)
   1.01397 prot_standard [cytoplasm] + 1-acylglycerophosphocholine (18:1) [mitochondrial membrane] + oleoyl-CoA [mitochondrial membrane] -> phosphatidylcholine (1-18:1, 2-18:1) [mitochondrial membrane] + CoA [mitochondrial membrane]

631. MLCL (1-16:1, 2-18:1, 4-18:1):PC (1-16:0, 2-18:1) acyltransferase, mitochondrial membrane (reversible) (r_2808_REV), EC 2.3.1.23
   0.889452 prot_Q06510 [cytoplasm] + 1-acylglycerophosphocholine (16:0) [mitochondrial membrane] + cardiolipin (1-16:1, 2-18:1, 3-18:1, 4-18:1) [mitochondrial membrane] -> monolysocardiolipin (1-16:1, 2-18:1, 4-18:1) [mitochondrial membrane] + phosphatidylcholine (1-16:0, 2-18:1) [mitochondrial membrane]
   Genes: TAZ1
   Evidence: PMID 22345606

632. MLCL (1-16:1, 2-18:1, 4-18:1):PC (1-16:1, 2-18:1) acyltransferase, mitochondrial membrane (reversible) (r_2809_REV), EC 2.3.1.23
   0.889452 prot_Q06510 [cytoplasm] + 1-acylglycerophosphocholine (16:1) [mitochondrial membrane] + cardiolipin (1-16:1, 2-18:1, 3-18:1, 4-18:1) [mitochondrial membrane] -> monolysocardiolipin (1-16:1, 2-18:1, 4-18:1) [mitochondrial membrane] + phosphatidylcholine (1-16:1, 2-18:1) [mitochondrial membrane]
   Genes: TAZ1
   Evidence: PMID 22345606

633. MLCL (1-16:1, 2-18:1, 4-18:1):PC (1-18:0, 2-18:1) acyltransferase, mitochondrial membrane (reversible) (r_2810_REV), EC 2.3.1.23
   0.889452 prot_Q06510 [cytoplasm] + 1-acylglycerophosphocholine (18:0) [mitochondrial membrane] + cardiolipin (1-16:1, 2-18:1, 3-18:1, 4-18:1) [mitochondrial membrane] -> monolysocardiolipin (1-16:1, 2-18:1, 4-18:1) [mitochondrial membrane] + phosphatidylcholine (1-18:0, 2-18:1) [mitochondrial membrane]
   Genes: TAZ1
   Evidence: PMID 22345606

634. MLCL (1-16:0, 2-18:1, 4-18:1):PC (1-18:0, 2-18:1) acyltransferase, mitochondrial membrane (reversible) (r_2794_REV), EC 2.3.1.23
   0.889452 prot_Q06510 [cytoplasm] + 1-acylglycerophosphocholine (18:0) [mitochondrial membrane] + cardiolipin (1-16:0, 2-18:1, 3-18:1, 4-18:1) [mitochondrial membrane] -> monolysocardiolipin (1-16:0, 2-18:1, 4-18:1) [mitochondrial membrane] + phosphatidylcholine (1-18:0, 2-18:1) [mitochondrial membrane]
   Genes: TAZ1
   Evidence: PMID 22345606

635. lysoPC acyltransferase (1-16:1, 2-16:1), mitochondrial membrane (r_2814)
   1.01397 prot_standard [cytoplasm] + 1-acylglycerophosphocholine (16:1) [mitochondrial membrane] + palmitoleoyl-CoA(4-) [mitochondrial membrane] -> phosphatidylcholine (1-16:1, 2-16:1) [mitochondrial membrane] + CoA [mitochondrial membrane]

636. lysoPC acyltransferase (1-16:1, 2-18:1), mitochondrial membrane (r_2815)
   1.01397 prot_standard [cytoplasm] + 1-acylglycerophosphocholine (16:1) [mitochondrial membrane] + oleoyl-CoA [mitochondrial membrane] -> phosphatidylcholine (1-16:1, 2-18:1) [mitochondrial membrane] + CoA [mitochondrial membrane]

637. lysoPC acyltransferase (1-16:0, 2-16:1), mitochondrial membrane (r_2812)
   1.01397 prot_standard [cytoplasm] + 1-acylglycerophosphocholine (16:0) [mitochondrial membrane] + palmitoleoyl-CoA(4-) [mitochondrial membrane] -> phosphatidylcholine (1-16:0, 2-16:1) [mitochondrial membrane] + CoA [mitochondrial membrane]

638. lysoPC acyltransferase (1-16:0, 2-18:1), mitochondrial membrane (r_2813)
   1.01397 prot_standard [cytoplasm] + 1-acylglycerophosphocholine (16:0) [mitochondrial membrane] + oleoyl-CoA [mitochondrial membrane] -> phosphatidylcholine (1-16:0, 2-18:1) [mitochondrial membrane] + CoA [mitochondrial membrane]

639. lysoPC acyltransferase (1-18:0, 2-16:1), mitochondrial membrane (r_2816)
   1.01397 prot_standard [cytoplasm] + 1-acylglycerophosphocholine (18:0) [mitochondrial membrane] + palmitoleoyl-CoA(4-) [mitochondrial membrane] -> phosphatidylcholine (1-18:0, 2-16:1) [mitochondrial membrane] + CoA [mitochondrial membrane]

640. lysoPC acyltransferase (1-18:0, 2-18:1), mitochondrial membrane (r_2817)
   1.01397 prot_standard [cytoplasm] + 1-acylglycerophosphocholine (18:0) [mitochondrial membrane] + oleoyl-CoA [mitochondrial membrane] -> phosphatidylcholine (1-18:0, 2-18:1) [mitochondrial membrane] + CoA [mitochondrial membrane]

641. CL synthase (1-16:1, 2-16:1, 3-16:1, 4-18:1), mitochondrial membrane (r_2559), EC 2.7.8.41
   4334.52 prot_Q07560 [cytoplasm] + CDP-diacylglycerol (1-16:1, 2-16:1) [mitochondrial membrane] + phosphatidylglycerol (1-16:1, 2-18:1) [mitochondrial membrane] -> 2 H+ [mitochondrial membrane] + CMP [mitochondrial membrane] + cardiolipin (1-16:1, 2-16:1, 3-16:1, 4-18:1) [mitochondrial membrane]
   Genes: CRD1
   Evidence: PMID 22345606
   Note: model.S(1588,1251) curated (PR #222)

642. CL synthase (1-18:0, 2-16:1, 3-16:1, 4-18:1), mitochondrial membrane (r_2565), EC 2.7.8.41
   4334.52 prot_Q07560 [cytoplasm] + CDP-diacylglycerol (1-18:0, 2-16:1) [mitochondrial membrane] + phosphatidylglycerol (1-16:1, 2-18:1) [mitochondrial membrane] -> 2 H+ [mitochondrial membrane] + CMP [mitochondrial membrane] + cardiolipin (1-18:0, 2-16:1, 3-16:1, 4-18:1) [mitochondrial membrane]
   Genes: CRD1
   Evidence: PMID 22345606
   Note: model.S(1588,1257) curated (PR #222)

643. CL synthase (1-18:1, 2-16:1, 3-16:1, 4-18:1), mitochondrial membrane (r_2571), EC 2.7.8.41
   4334.52 prot_Q07560 [cytoplasm] + CDP-diacylglycerol (1-18:1, 2-16:1) [mitochondrial membrane] + phosphatidylglycerol (1-16:1, 2-18:1) [mitochondrial membrane] -> 2 H+ [mitochondrial membrane] + CMP [mitochondrial membrane] + cardiolipin (1-18:1, 2-16:1, 3-16:1, 4-18:1) [mitochondrial membrane]
   Genes: CRD1
   Evidence: PMID 22345606
   Note: model.S(1588,1263) curated (PR #222)